One subsystem of Fragaria_vesca_SEED_model (dengxiao01/model_contorl), a genome-scale metabolic model of Fragaria vesca: 59 reactions and 20 genes.
The model file names no subsystems; reactions are grouped by the subsystem or pathway that their identifiers have in BiGG, VMH, KEGG or MetaCyc, so a group may be only a fragment of its pathway.

1. UDP phosphohydrolase, EC 3.6.1.5, 3.6.1.6
   H2O + UDP → Phosphate + 2 H+ + UMP  (cytosol_0)
   Genes: mrna08425.1-v1.0-hybrid

2. ATP UMP phosphotransferase, EC 2.7.4.14, 2.7.4.22, 2.7.4.4
   ATP + H+ + UMP ⇌ ADP + UDP  (cytosol_0)
   Genes: mrna00232.1-v1.0-hybrid

3. Uridine 5'-monophosphate phosphohydrolase, EC 3.1.3.5
   H2O + UMP ⇌ Phosphate + Uridine  (cytosol_0)
   Genes: mrna07339.1-v1.0-hybrid

4. Uridine ribohydrolase, EC 3.2.2.3
   H2O + Uridine ⇌ Uracil + beta-D-Ribofuranose  (cytosol_0)
   Genes: unknown gene

5. UDP phosphohydrolase g0, EC 3.6.1.5, 3.6.1.6
   H2O + UDP → Phosphate + 2 H+ + UMP  (Golgi_0)
   Genes: mrna08425.1-v1.0-hybrid

6. ATP UDP phosphotransferase, EC 2.7.4.6
   ATP + UDP ⇌ ADP + UTP  (cytosol_0)
   Genes: mrna22703.1-v1.0-hybrid or mrna04869.1-v1.0-hybrid or mrna32110.1-v1.0-hybrid or mrna32109.1-v1.0-hybrid

7. UTP phosphohydrolase, EC 3.6.1.15, 3.6.1.39, 3.6.1.5
   H2O + UTP → Phosphate + UDP + H+  (cytosol_0)
   Genes: mrna08425.1-v1.0-hybrid

8. UTP L glutamine amido ligase ADP forming, EC 6.3.4.2
   H2O + ATP + L-Glutamine + UTP → ADP + Phosphate + L-Glutamate + CTP + 2 H+  (cytosol_0)
   Genes: mrna19901.1-v1.0-hybrid or mrna19897.1-v1.0-hybrid

9. CTP phosphohydrolase, EC 3.6.1.15, 3.6.1.5
   H2O + CTP → Phosphate + H+ + CDP  (cytosol_0)
   Genes: mrna08425.1-v1.0-hybrid

10. ATP:CMP phosphotransferase, EC 2.7.4.14, 2.7.4.25
   ATP + CMP + H+ ⇌ ADP + CDP  (cytosol_0)
   Genes: mrna00232.1-v1.0-hybrid

11. CDP phosphohydrolase, EC 3.6.1.5, 3.6.1.6
   H2O + CDP → Phosphate + CMP + 2 H+  (cytosol_0)
   Genes: mrna08425.1-v1.0-hybrid

12. ATP CDP phosphotransferase, EC 2.7.4.6
   ATP + CDP ⇌ ADP + CTP  (cytosol_0)
   Genes: mrna22703.1-v1.0-hybrid or mrna04869.1-v1.0-hybrid or mrna32110.1-v1.0-hybrid or mrna32109.1-v1.0-hybrid

13. ATP UDP phosphotransferase d0, EC 2.7.4.6
   ATP + UDP ⇌ ADP + UTP  (stroma_0)
   Genes: mrna22703.1-v1.0-hybrid or mrna04869.1-v1.0-hybrid or mrna32110.1-v1.0-hybrid or mrna32109.1-v1.0-hybrid

14. ATP UDP phosphotransferase m0, EC 2.7.4.6
   ATP + UDP ⇌ ADP + UTP  (mitochondria_0)
   Genes: mrna22703.1-v1.0-hybrid or mrna04869.1-v1.0-hybrid or mrna32110.1-v1.0-hybrid or mrna32109.1-v1.0-hybrid

15. ATP UDP phosphotransferase n0, EC 2.7.4.6
   ATP + UDP ⇌ ADP + UTP  (nucleus_0)
   Genes: mrna22703.1-v1.0-hybrid or mrna04869.1-v1.0-hybrid or mrna32110.1-v1.0-hybrid or mrna32109.1-v1.0-hybrid

16. ATP UDP phosphotransferase x0, EC 2.7.4.6
   ATP + UDP ⇌ ADP + UTP  (peroxisome_0)
   Genes: mrna22703.1-v1.0-hybrid or mrna04869.1-v1.0-hybrid or mrna32110.1-v1.0-hybrid or mrna32109.1-v1.0-hybrid

17. UTP phosphohydrolase g0, EC 3.6.1.15, 3.6.1.39, 3.6.1.5
   H2O + UTP → Phosphate + UDP + H+  (Golgi_0)
   Genes: mrna08425.1-v1.0-hybrid

18. Cytidine-5'-monophosphate phosphohydrolase, EC 3.1.3.5, 3.1.3.91
   H2O + CMP ⇌ Phosphate + Cytidine  (cytosol_0)
   Genes: mrna07339.1-v1.0-hybrid

19. CTP phosphohydrolase g0, EC 3.6.1.15, 3.6.1.5
   H2O + CTP → Phosphate + H+ + CDP  (Golgi_0)
   Genes: mrna08425.1-v1.0-hybrid

20. CDP phosphohydrolase g0, EC 3.6.1.5, 3.6.1.6
   H2O + CDP → Phosphate + CMP + 2 H+  (Golgi_0)
   Genes: mrna08425.1-v1.0-hybrid

21. ATP CDP phosphotransferase d0, EC 2.7.4.6
   ATP + CDP ⇌ ADP + CTP  (stroma_0)
   Genes: mrna22703.1-v1.0-hybrid or mrna04869.1-v1.0-hybrid or mrna32110.1-v1.0-hybrid or mrna32109.1-v1.0-hybrid

22. ATP CDP phosphotransferase m0, EC 2.7.4.6
   ATP + CDP ⇌ ADP + CTP  (mitochondria_0)
   Genes: mrna22703.1-v1.0-hybrid or mrna04869.1-v1.0-hybrid or mrna32110.1-v1.0-hybrid or mrna32109.1-v1.0-hybrid

23. ATP CDP phosphotransferase n0, EC 2.7.4.6
   ATP + CDP ⇌ ADP + CTP  (nucleus_0)
   Genes: mrna22703.1-v1.0-hybrid or mrna04869.1-v1.0-hybrid or mrna32110.1-v1.0-hybrid or mrna32109.1-v1.0-hybrid

24. ATP CDP phosphotransferase x0, EC 2.7.4.6
   ATP + CDP ⇌ ADP + CTP  (peroxisome_0)
   Genes: mrna22703.1-v1.0-hybrid or mrna04869.1-v1.0-hybrid or mrna32110.1-v1.0-hybrid or mrna32109.1-v1.0-hybrid

25. hydrogen carbonate L glutamine amido ligase ADP forming carbamate phosphorylating d0, EC 6.3.5.5
   H2O + 2 ATP + L-Glutamine + H2CO3 → 2 ADP + Phosphate + L-Glutamate + 2 H+ + Carbamoylphosphate  (stroma_0)
   Genes: mrna12265.1-v1.0-hybrid or mrna20658.1-v1.0-hybrid

26. Carbamoyl-phosphate:L-aspartate carbamoyltransferase, EC 2.1.3.2
   L-Aspartate + Carbamoylphosphate ⇌ Phosphate + H+ + N-Carbamoyl-L-aspartate  (stroma_0)
   Genes: mrna19162.1-v1.0-hybrid or mrna05256.1-v1.0-hybrid

27. (S)-Dihydroorotate amidohydrolase, EC 3.5.2.3
   H2O + S-Dihydroorotate ⇌ H+ + N-Carbamoyl-L-aspartate  (stroma_0)
   Genes: unknown gene

28. 5,6-Dihydrouracil:NADP+ oxidoreductase, EC 1.3.1.2
   NADP + Hydrouracil ⇌ NADPH + H+ + Uracil  (stroma_0)
   Genes: mrna09343.1-v1.0-hybrid

29. UMP diphosphate phospho alpha D ribosyltransferase d0, EC 2.4.2.9
   Uracil + PRPP → PPi + H+ + UMP  (stroma_0)
   Genes: unknown gene

30. dCMP aminohydrolase, EC 3.5.4.12
   H2O + H+ + dCMP → NH3 + dUMP  (cytosol_0)
   Genes: mrna06318.1-v1.0-hybrid

31. 5,10-Methylenetetrahydrofolate:dUMP C-methyltransferase, EC 2.1.1.45
   5-10-Methylenetetrahydrofolate + dUMP → dTMP + Dihydrofolate  (cytosol_0)
   Genes: unknown gene

32. ATP:dTMP phosphotransferase, EC 2.7.4.12, 2.7.4.13, 2.7.4.9
   ATP + H+ + dTMP ⇌ ADP + dTDP  (cytosol_0)
   Genes: mrna26397.1-v1.0-hybrid

33. dTDP phosphohydrolase, EC 3.6.1.5, 3.6.1.6
   H2O + dTDP → Phosphate + 2 H+ + dTMP  (cytosol_0)
   Genes: mrna08425.1-v1.0-hybrid

34. ATP dTDP phosphotransferase, EC 2.7.4.6
   ATP + dTDP ⇌ ADP + TTP  (cytosol_0)
   Genes: mrna22703.1-v1.0-hybrid or mrna04869.1-v1.0-hybrid or mrna32110.1-v1.0-hybrid or mrna32109.1-v1.0-hybrid

35. dTTP nucleotidohydrolase, EC 3.6.1.15, 3.6.1.39, 3.6.1.5
   H2O + TTP → Phosphate + H+ + dTDP  (cytosol_0)
   Genes: mrna08425.1-v1.0-hybrid

36. Orotidine 5 phosphate diphosphate phospho alpha D ribosyl transferase, EC 2.4.2.10
   PRPP + Orotate → PPi + H+ + Orotidylic acid  (cytosol_0)
   Genes: mrna14320.1-v1.0-hybrid

37. orotidine 5 phosphate carboxy lyase UMP forming, EC 4.1.1.23
   H+ + Orotidylic acid → CO2 + UMP  (cytosol_0)
   Genes: mrna14320.1-v1.0-hybrid

38. (S)-Dihydroorotate amidohydrolase, EC 3.5.2.3
   H2O + S-Dihydroorotate ⇌ H+ + N-Carbamoyl-L-aspartate  (cytosol_0)
   Genes: unknown gene

39. ATP dTDP phosphotransferase d0, EC 2.7.4.6
   ATP + dTDP ⇌ ADP + TTP  (stroma_0)
   Genes: mrna22703.1-v1.0-hybrid or mrna04869.1-v1.0-hybrid or mrna32110.1-v1.0-hybrid or mrna32109.1-v1.0-hybrid

40. ATP dTDP phosphotransferase n0, EC 2.7.4.6
   ATP + dTDP ⇌ ADP + TTP  (nucleus_0)
   Genes: mrna22703.1-v1.0-hybrid or mrna04869.1-v1.0-hybrid or mrna32110.1-v1.0-hybrid or mrna32109.1-v1.0-hybrid

41. ATP dTDP phosphotransferase x0, EC 2.7.4.6
   ATP + dTDP ⇌ ADP + TTP  (peroxisome_0)
   Genes: mrna22703.1-v1.0-hybrid or mrna04869.1-v1.0-hybrid or mrna32110.1-v1.0-hybrid or mrna32109.1-v1.0-hybrid

42. ATP:dTMP phosphotransferase, EC 2.7.4.12, 2.7.4.13, 2.7.4.9
   ATP + H+ + dTMP ⇌ ADP + dTDP  (mitochondria_0)
   Genes: mrna26397.1-v1.0-hybrid

43. ATP dTDP phosphotransferase m0, EC 2.7.4.6
   ATP + dTDP ⇌ ADP + TTP  (mitochondria_0)
   Genes: mrna22703.1-v1.0-hybrid or mrna04869.1-v1.0-hybrid or mrna32110.1-v1.0-hybrid or mrna32109.1-v1.0-hybrid

44. dTTP nucleotidohydrolase, EC 3.6.1.15, 3.6.1.39, 3.6.1.5
   H2O + TTP → Phosphate + H+ + dTDP  (Golgi_0)
   Genes: mrna08425.1-v1.0-hybrid

45. dTDP phosphohydrolase g0, EC 3.6.1.5, 3.6.1.6
   H2O + dTDP → Phosphate + 2 H+ + dTMP  (Golgi_0)
   Genes: mrna08425.1-v1.0-hybrid

46. 5,6-Dihydrouracil amidohydrolase, EC 3.5.2.2
   H2O + Hydrouracil → H+ + 3-Ureidopropanoate  (cytosol_0)
   Genes: mrna15359.1-v1.0-hybrid

47. N-Carbamoyl-beta-alanine amidohydrolase, EC 3.5.1.6
   H2O + 2 H+ + 3-Ureidopropanoate → CO2 + NH3 + beta-Alanine  (cytosol_0)
   Genes: mrna27413.1-v1.0-hybrid

48. 5,6-Dihydrouracil amidohydrolase, EC 3.5.2.2
   H2O + Hydrouracil → H+ + 3-Ureidopropanoate  (endoplasmic_Reticulum_0)
   Genes: mrna15359.1-v1.0-hybrid

49. ATP dCDP phosphotransferase, EC 2.7.4.6
   ATP + dCDP ⇌ ADP + dCTP  (cytosol_0)
   Genes: mrna22703.1-v1.0-hybrid or mrna04869.1-v1.0-hybrid or mrna32110.1-v1.0-hybrid or mrna32109.1-v1.0-hybrid

50. ATP dCDP phosphotransferase d0, EC 2.7.4.6
   ATP + dCDP ⇌ ADP + dCTP  (stroma_0)
   Genes: mrna22703.1-v1.0-hybrid or mrna04869.1-v1.0-hybrid or mrna32110.1-v1.0-hybrid or mrna32109.1-v1.0-hybrid

51. ATP dCDP phosphotransferase m0, EC 2.7.4.6
   ATP + dCDP ⇌ ADP + dCTP  (mitochondria_0)
   Genes: mrna22703.1-v1.0-hybrid or mrna04869.1-v1.0-hybrid or mrna32110.1-v1.0-hybrid or mrna32109.1-v1.0-hybrid

52. ATP dCDP phosphotransferase n0, EC 2.7.4.6
   ATP + dCDP ⇌ ADP + dCTP  (nucleus_0)
   Genes: mrna22703.1-v1.0-hybrid or mrna04869.1-v1.0-hybrid or mrna32110.1-v1.0-hybrid or mrna32109.1-v1.0-hybrid

53. ATP dCDP phosphotransferase x0, EC 2.7.4.6
   ATP + dCDP ⇌ ADP + dCTP  (peroxisome_0)
   Genes: mrna22703.1-v1.0-hybrid or mrna04869.1-v1.0-hybrid or mrna32110.1-v1.0-hybrid or mrna32109.1-v1.0-hybrid

54. ATP dUDP phosphotransferase, EC 2.7.4.6
   ATP + dUDP ⇌ ADP + dUTP  (cytosol_0)
   Genes: mrna22703.1-v1.0-hybrid or mrna04869.1-v1.0-hybrid or mrna32110.1-v1.0-hybrid or mrna32109.1-v1.0-hybrid

55. dUTP nucleotidohydrolase, EC 3.6.1.19, 3.6.1.23
   H2O + dUTP → PPi + 2 H+ + dUMP  (cytosol_0)
   Genes: mrna15132.1-v1.0-hybrid

56. ATP dUDP phosphotransferase d0, EC 2.7.4.6
   ATP + dUDP ⇌ ADP + dUTP  (stroma_0)
   Genes: mrna22703.1-v1.0-hybrid or mrna04869.1-v1.0-hybrid or mrna32110.1-v1.0-hybrid or mrna32109.1-v1.0-hybrid

57. ATP dUDP phosphotransferase m0, EC 2.7.4.6
   ATP + dUDP ⇌ ADP + dUTP  (mitochondria_0)
   Genes: mrna22703.1-v1.0-hybrid or mrna04869.1-v1.0-hybrid or mrna32110.1-v1.0-hybrid or mrna32109.1-v1.0-hybrid

58. ATP dUDP phosphotransferase n0, EC 2.7.4.6
   ATP + dUDP ⇌ ADP + dUTP  (nucleus_0)
   Genes: mrna22703.1-v1.0-hybrid or mrna04869.1-v1.0-hybrid or mrna32110.1-v1.0-hybrid or mrna32109.1-v1.0-hybrid

59. ATP dUDP phosphotransferase x0, EC 2.7.4.6
   ATP + dUDP ⇌ ADP + dUTP  (peroxisome_0)
   Genes: mrna22703.1-v1.0-hybrid or mrna04869.1-v1.0-hybrid or mrna32110.1-v1.0-hybrid or mrna32109.1-v1.0-hybrid

Subsystem: Pyrimidine metabolism